One subsystem of 1984871.0 (lanl/friendlyNets), a genome-scale metabolic model of Bifidobacterium vansinderenii: 12 reactions and 5 genes.
The model file names no subsystems; reactions are grouped by the subsystem or pathway that their identifiers have in BiGG, VMH, KEGG or MetaCyc, so a group may be only a fragment of its pathway.

- tRNA-Glu + ATP + L-Glutamate → L-Glutamyl-tRNA-Glu + PPi + AMP + H+ in the cytosol. L-Glutamate:tRNA(Glu) ligase (AMP-forming) (EC 6.1.1.17, 6.1.1.24), encoded by WP_093961560.1 or WP_093961560.1.
- 2 5-Aminolevulinate → 2 H2O + H+ + Porphobilinogen in the cytosol. 5-aminolevulinate hydro-lyase (adding 5-aminolevulinate and cyclizing; porphobilinogen-forming) (EC 4.2.1.24), encoded by WP_093960390.1.
- 4 Porphobilinogen + H2O → Hydroxymethylbilane + 4 NH3 in the cytosol. porphobilinogen:(4-[2-carboxyethyl]-3-[carboxymethyl]pyrrol-2-yl)methyltransferase (hydrolysing) (EC 2.5.1.61, 4.3.1.8), encoded by WP_093960393.1.
- Hydroxymethylbilane ⇌ UroporphyrinogenIII + H2O in the cytosol. Hydroxymethylbilane hydro-lyase(cyclizing) (EC 4.2.1.75), encoded by WP_093960397.1.
- Precorrin 2 + NAD ⇌ Sirohydrochlorin + NADH + 2 H+ in the cytosol. S-Adenosyl-L-methionine:uroporphyrin-III C-methyltransferase (EC 1.3.1.76), encoded by WP_093960391.1.
- Siroheme + 2 H+ ⇌ Sirohydrochlorin + Fe2+ in the cytosol. S-Adenosyl-L-methionine:uroporphyrin-III C-methyltransferase (EC 4.99.1.4), encoded by WP_093960391.1.
- ATP + H+ + Cobinamide → Triphosphate + Adenosyl cobinamide in the cytosol. ATP:cobinamide Cobeta-adenosyltransferase (EC 2.5.1.17), no gene assigned.
- Adenosyl cobinamide + ATP → Adenosyl cobinamide phosphate + ADP + H+ in the cytosol. Adenosyl cobinamide kinase (EC 2.7.1.156), no gene assigned.
- GTP + Adenosyl cobinamide phosphate → Adenosylcobinamide-GDP + PPi + H+ in the cytosol. Adenosyl cobinamide phosphate guanyltransferase (EC 2.7.7.62), no gene assigned.
- alpha-Ribazole + Adenosylcobinamide-GDP → H+ + GMP + Calomide in the cytosol. Adenosylcobalamin 5'-phosphate synthase (EC 2.7.8.26), no gene assigned.
- Nicotinate ribonucleotide + Dimethylbenzimidazole → H+ + Niacin + alpha-Ribazole 5'-phosphate in the cytosol. Nicotinate-nucleotide:dimethylbenzimidazole phospho-D-ribosyltransferase (EC 2.4.2.21), no gene assigned.
- alpha-Ribazole 5'-phosphate + H2O → alpha-Ribazole + Phosphate in the cytosol. alpha-ribazole 5-phosphate phosphatase (EC 3.1.3.73), no gene assigned.

Subsystem: Porphyrin and chlorophyll metabolism